Organism: Escherichia coli (strain SMS-3-5 / SECEC)
Category: Metabolite Pathway / Metabolic
Propagated by homology from SMP0641411

## Description
Phospholipids are membrane components in E. coli. The major phospholipids of E. coli are phosphatidylethanolamine, phosphatidylglycerol, and cardiolipin. All phospholipids contain sn-glycerol-3-phosphate esterified with fatty acids at the sn-1 and sn-2 positions. The reaction starts from a glycerone phosphate (dihydroxyacetone phosphate) produced in glycolysis. The glycerone phosphate is transformed into an sn-glycerol 3-phosphate (glycerol 3 phosphate) by NADPH-driven glycerol-3-phosphate dehydrogenase. sn-Glycerol 3-phosphate is transformed to a 1-acyl-sn-glycerol 3-phosphate (lysophosphatidic acid). This can be achieved by an sn-glycerol-3-phosphate acyltransferase that interacts either with a long-chain acyl-CoA or with an acyl-[acp]. The 1-acyl-sn-glycerol 3-phosphate is transformed into a 1,2-diacyl-sn-glycerol 3-phosphate (phosphatidic acid) through a 1-acylglycerol-3-phosphate O-acyltransferase. This compound is then converted into a CPD-diacylglycerol through a CTP phosphatidate cytididyltransferase. CPD-diacylglycerol can be transformed either into an L-1-phosphatidylserine or an L-1-phosphatidylglycerol-phosphate through a phosphatidylserine synthase or a phosphatidylglycerophosphate synthase, respectively. The L-1-phosphatidylserine transforms into L-1-phosphatidylethanolamine through a phosphatidylserine decarboxylase. On the other hand, L-1-phosphatidylglycerol-phosphate gets transformed into an L-1-phosphatidyl-glycerol through a phosphatidylglycerophosphatase. These 2 products combine to produce a cardiolipin and an ethanolamine. The L-1 phosphatidyl-glycerol can also interact with cardiolipin synthase resulting in a glycerol and a cardiolipin.

## References
PMID 18708504

Pathway: Cardiolipin Biosynthesis CL(16:0/16:0/14:0/16:1(9Z)) (SMP0669188)